A KEGG organism pathway
Organism: Erythrobacter litoralis HTCC2594 (Prokaryotes > Bacteria > Alphaproteobacteria > Erythrobacter)
Projected from a reference pathway through KEGG orthologs, so not all of it need apply to this organism.

## Reaction sequence 1
1. Acetyl-CoA + Oxaloacetate <=> Citrate. Citrate + CoA <=> Acetyl-CoA + H2O + Oxaloacetate (R00351, EC 2.3.3.1). Catalysed by citrate synthase: ELI_06545.
2. Citrate <=> Isocitrate. Citrate <=> cis-Aconitate + H2O (R01325, EC 4.2.1.3). Catalysed by aconitate hydratase: ELI_10400. Then: Isocitrate <=> cis-Aconitate + H2O (R01900, EC 4.2.1.3). Catalysed by aconitate hydratase: ELI_10400. Alternatively: Citrate <=> Isocitrate (R01324, EC 4.2.1.3). Catalysed by aconitate hydratase: ELI_10400.
3. Isocitrate => 2-Oxoglutarate. Isocitrate + NADP+ <=> Oxalosuccinate + NADPH + H+ (R01899, EC 1.1.1.42). Catalysed by isocitrate dehydrogenase: ELI_07700. Then: Oxalosuccinate <=> 2-Oxoglutarate + CO2 (R00268, EC 1.1.1.42). Catalysed by isocitrate dehydrogenase: ELI_07700. Alternatively: Isocitrate + NADP+ <=> 2-Oxoglutarate + CO2 + NADPH + H+ (R00267, EC 1.1.1.42). Catalysed by isocitrate dehydrogenase: ELI_07700.
4. 2-Oxoglutarate + Enzyme N6-(lipoyl)lysine => [Dihydrolipoyllysine-residue succinyltransferase] S-succinyldihydrolipoyllysine. 2-Oxoglutarate + Thiamin diphosphate <=> 3-Carboxy-1-hydroxypropyl-ThPP + CO2 (R00621, EC 1.2.4.2). Catalysed by 2-oxoglutarate dehydrogenase E1 component: ELI_08000. Then: 3-Carboxy-1-hydroxypropyl-ThPP + Enzyme N6-(lipoyl)lysine <=> [Dihydrolipoyllysine-residue succinyltransferase] S-succinyldihydrolipoyllysine + Thiamin diphosphate (R03316, EC 1.2.4.2). Catalysed by 2-oxoglutarate dehydrogenase E1 component: ELI_08000. Alternatively: 2-Oxoglutarate + Enzyme N6-(lipoyl)lysine <=> [Dihydrolipoyllysine-residue succinyltransferase] S-succinyldihydrolipoyllysine + CO2 (R01700, EC 1.2.4.2). Catalysed by 2-oxoglutarate dehydrogenase E1 component: ELI_08000.
5. [Dihydrolipoyllysine-residue succinyltransferase] S-succinyldihydrolipoyllysine <=> Succinyl-CoA + Enzyme N6-(dihydrolipoyl)lysine. Succinyl-CoA + Enzyme N6-(dihydrolipoyl)lysine <=> CoA + [Dihydrolipoyllysine-residue succinyltransferase] S-succinyldihydrolipoyllysine (R02570, EC 2.3.1.61). Catalysed by 2-oxoglutarate dehydrogenase E2 component (dihydrolipoamide succinyltransferase): ELI_08005.
6. Enzyme N6-(dihydrolipoyl)lysine <=> Enzyme N6-(lipoyl)lysine. Enzyme N6-(dihydrolipoyl)lysine + NAD+ <=> Enzyme N6-(lipoyl)lysine + NADH + H+ (R07618, EC 1.8.1.4). Catalysed by dihydrolipoyl dehydrogenase: ELI_06145, ELI_08010.
- Alternative to steps 4-5: 2-Oxoglutarate <=> Succinyl-CoA. 2 Reduced ferredoxin + Succinyl-CoA + CO2 + 2 H+ <=> 2 Oxidized ferredoxin + 2-Oxoglutarate + CoA (R01197, EC 1.2.7.11, 1.2.7.3). Catalysed by 2-oxoglutarate/2-oxoacid ferredoxin oxidoreductase subunit alpha: ELI_07070; 2-oxoglutarate/2-oxoacid ferredoxin oxidoreductase subunit beta: ELI_07065.
7. Succinyl-CoA <=> Succinate. ATP + Succinate + CoA <=> ADP + Orthophosphate + Succinyl-CoA (R00405, EC 6.2.1.5). Catalysed by succinyl-CoA synthetase alpha subunit: ELI_07990; succinyl-CoA synthetase beta subunit: ELI_13520.
8. Succinate <=> Fumarate. Quinone + Succinate <=> Hydroquinone + Fumarate (R02164, EC 1.3.5.1). Catalysed by succinate dehydrogenase flavoprotein subunit: ELI_07155; succinate dehydrogenase iron-sulfur subunit: ELI_06795; succinate dehydrogenase cytochrome b subunit: ELI_07165; succinate dehydrogenase membrane anchor subunit: ELI_07160.
9. Fumarate <=> (S)-Malate. (S)-Malate <=> Fumarate + H2O (R01082, EC 4.2.1.2). Catalysed by fumarate hydratase, class I: ELI_12905.
10. (S)-Malate <=> Oxaloacetate. (S)-Malate + NAD+ <=> Oxaloacetate + NADH + H+ (R00342, EC 1.1.1.37). Catalysed by malate dehydrogenase: ELI_07980.

## Reaction sequence 2
1. Pyruvate + Thiamin diphosphate => 2-(alpha-Hydroxyethyl)thiamine diphosphate. Pyruvate + Thiamin diphosphate <=> 2-(alpha-Hydroxyethyl)thiamine diphosphate + CO2 (R00014, EC 1.2.4.1). Catalysed by pyruvate dehydrogenase E1 component subunit alpha: ELI_06405; pyruvate dehydrogenase E1 component subunit beta: ELI_06400.
2. 2-(alpha-Hydroxyethyl)thiamine diphosphate + Enzyme N6-(lipoyl)lysine <=> [Dihydrolipoyllysine-residue acetyltransferase] S-acetyldihydrolipoyllysine + Thiamin diphosphate (R03270, EC 1.2.4.1). Catalysed by pyruvate dehydrogenase E1 component subunit alpha: ELI_06405; pyruvate dehydrogenase E1 component subunit beta: ELI_06400.
3. [Dihydrolipoyllysine-residue acetyltransferase] S-acetyldihydrolipoyllysine <=> Acetyl-CoA + Enzyme N6-(dihydrolipoyl)lysine. Acetyl-CoA + Enzyme N6-(dihydrolipoyl)lysine <=> CoA + [Dihydrolipoyllysine-residue acetyltransferase] S-acetyldihydrolipoyllysine (R02569, EC 2.3.1.12). Catalysed by pyruvate dehydrogenase E2 component (dihydrolipoyllysine-residue acetyltransferase): ELI_06130.
- Alternative to steps 1-3: Pyruvate => Acetyl-CoA. Pyruvate + CoA + NAD+ <=> Acetyl-CoA + CO2 + NADH + H+ (R00209, EC 1.2.1.104). Catalysed by pyruvate dehydrogenase E1 component subunit alpha: ELI_06405; pyruvate dehydrogenase E1 component subunit beta: ELI_06400; dihydrolipoyl dehydrogenase: ELI_06145, ELI_08010; pyruvate dehydrogenase E2 component (dihydrolipoyllysine-residue acetyltransferase): ELI_06130. Alternatively: 2 Reduced ferredoxin + Acetyl-CoA + CO2 + 2 H+ <=> 2 Oxidized ferredoxin + Pyruvate + CoA (R01196, EC 1.2.7.11). Catalysed by 2-oxoglutarate/2-oxoacid ferredoxin oxidoreductase subunit alpha: ELI_07070; 2-oxoglutarate/2-oxoacid ferredoxin oxidoreductase subunit beta: ELI_07065.
4. Enzyme N6-(dihydrolipoyl)lysine <=> Enzyme N6-(lipoyl)lysine. Reaction R07618 (ELI_06145, ELI_08010), as in step 6 of reaction sequence 1.

## Further reactions
- Oxaloacetate => Phosphoenolpyruvate. ATP + Oxaloacetate <=> ADP + Phosphoenolpyruvate + CO2 (R00341, EC 4.1.1.49). Catalysed by phosphoenolpyruvate carboxykinase (ATP): ELI_02140.

This pathway is Citrate cycle (TCA cycle) - Erythrobacter litoralis HTCC2594.
KEGG pathway eli00020
Class: Metabolism > Carbohydrate metabolism

The citrate cycle (TCA cycle, Krebs cycle) is an important aerobic pathway for the final steps of the oxidation of carbohydrates and fatty acids. The cycle starts with acetyl-CoA, the activated form of acetate, derived from glycolysis and pyruvate oxidation for carbohydrates and from beta oxidation of fatty acids. The two-carbon acetyl group in acetyl-CoA is transferred to the four-carbon compound of oxaloacetate to form the six-carbon compound of citrate. In a series of reactions two carbons in citrate are oxidized to CO2 and the reaction pathway supplies NADH for use in the oxidative phosphorylation and other metabolic processes. The pathway also supplies important precursor metabolites including 2-oxoglutarate. At the end of the cycle the remaining four-carbon part is transformed back to oxaloacetate. According to the genome sequence data, many organisms seem to lack genes for the full cycle, but contain genes for specific segments.

## Modules complete in this genome
- Citrate cycle, first carbon oxidation, oxaloacetate => 2-oxoglutarate (M00010)
- Citrate cycle, second carbon oxidation, 2-oxoglutarate => oxaloacetate (M00011)
- Gluconeogenesis, oxaloacetate => fructose-6P (M00003)
- Citrate cycle (TCA cycle, Krebs cycle) (M00009)
- Pyruvate oxidation, pyruvate => acetyl-CoA (M00307)
